EMBL GEMs Ralstonia pickettii 12J: Lipids
Organism: Ralstonia pickettii 12J
6 reactions and 5 genes.
The model file names no subsystems; reactions are grouped by the subsystem or pathway that their identifiers have in BiGG, VMH, KEGG or MetaCyc, so a group may be only a fragment of its pathway.

1. Acetyl CoA C acyltransferase  decanoyl CoA, EC 2.3.1.16
   Acetyl-CoA + Decanoyl CoA ⇌ 3-Oxododecanoyl-CoA + CoA  (cytosol)
   Genes: WP_009239127.1

2. Acetyl CoA C acyltransferase  dodecanoyl CoA
   Acetyl-CoA + Dodecanoyl CoA n C120CoA ⇌ 3-Oxotetradecanoyl-CoA + CoA  (cytosol)
   Genes: WP_009239127.1

3. Acyl CoA dehydrogenase  2 methylbutnoyl CoA, EC 1.3.99.2
   O2 + 2 2-Methylbutanoyl-CoA → 2 H2O + 2 Trans-2-Methylbut-2-enoyl-CoA  (cytosol)
   Genes: WP_012430443.1 or D7S52_RS16445

4. Acyl CoA dehydrogenase  decanoyl CoA, EC 1.1.1, 1.3.99.3
   NAD+ + Decanoyl CoA ⇌ Trans-Dec-2-enoyl-CoA + H+ + NADH  (cytosol)
   Genes: D7S52_RS16445 or WP_012430886.1

5. Acyl CoA dehydrogenase  dodecanoyl CoA
   NAD+ + Dodecanoyl CoA n C120CoA ⇌ H+ + NADH + Trans Dodec 2 enoyl CoA  (cytosol)
   Genes: D7S52_RS16445 or WP_012430886.1

6. 3 hydroxyacyl CoA dehydrogenase
   NAD+ + 3-Hydroxy-2-methylpropanoate → H+ + NADH + S Methylmalonate semialdehyde  (cytosol)
   Genes: WP_009239128.1

Genes: WP_009239127.1, WP_012430443.1, D7S52_RS16445, WP_012430886.1, WP_009239128.1